AGORA2 Staphylococcus aureus M1291: Pyrimidine catabolism
Organism: Staphylococcus aureus M1291
10 reactions and 4 genes.

- dCMP + Water + proton ⇌ dUMP + Ammonium in the cytosol. DCMP Deaminase (EC 3.5.4.12), encoded by U7M_RS11440.
- dUMP + Water → Deoxyuridine + hydrogenphosphate in the cytosol. 5-Nucleotidase (dUMP) (EC 3.1.3.5, 3.1.3.89), encoded by U7M_RS17160.
- Water + UMP → hydrogenphosphate + Uridine in the cytosol. 5-Nucleotidase (UMP) (EC 3.1.3.5), encoded by U7M_RS17160.
- hydrogenphosphate + Uridine ⇌ alpha-D-Ribose 1-phosphate + uracil in the cytosol. Pyrimidine-Nucleoside Phosphorylase (Uracil) (EC 2.4.2.2, 2.4.2.3), encoded by U7M_RS14210.
- cytosine + alpha-D-Ribose 1-phosphate ⇌ Cytidine + hydrogenphosphate in the cytosol. pyrimidine nucleoside phosphorylase cytosine (EC 2.4.2.2), encoded by U7M_RS14210.
- Cytidine + Water + proton → Ammonium + Uridine in the cytosol. Cytidine Deaminase (EC 3.5.4.5), encoded by U7M_RS11305.
- dCMP + Water → Deoxycytidine + hydrogenphosphate in the cytosol. 5-Nucleotidase (dCMP) (EC 3.1.3.5, 3.1.3.89), encoded by U7M_RS17160.
- Deoxycytidine + Water + proton → Deoxyuridine + Ammonium in the cytosol. Deoxycytidine Deaminase (EC 3.5.4.5), encoded by U7M_RS11305.
- CMP + Water → Cytidine + hydrogenphosphate in the cytosol. 5-Nucleotidase (CMP) (EC 3.1.3.5, 3.1.3.91), encoded by U7M_RS17160.
- dTMP + Water → hydrogenphosphate + Thymidine in the cytosol. 5-Nucleotidase (dTMP) (EC 3.1.3.35, 3.1.3.5, 3.1.3.89), encoded by U7M_RS17160.

Genes: U7M_RS11305, U7M_RS11440, U7M_RS17160, U7M_RS14210